Pathway: Cationic antimicrobial peptide (CAMP) resistance - Acinetobacter baumannii AYE
KEGG pathway aby01503
Organism: Acinetobacter baumannii AYE (Prokaryotes > Bacteria > other Gammaproteobacteria > Acinetobacter)
Derived from the reference map by orthology, which does not show that the pathway is active here.
Class: Human Diseases > Drug resistance: antimicrobial

[Interactions and regulation (reference wiring, genes placed by orthology)]
Key: -> activation, -| inhibition, => induced expression, =| repressed expression, --- binding, -+- dissociation, ..> indirect effect, -/- lost interaction, ... state change.
nolF/ABAYE0748 [acrA] --- nolG/ABAYE0747 [acrB]/ABAYE0827 [acrB]
the complex of nolF/ABAYE0748 [acrA] + nolG/ABAYE0747 [acrB]/ABAYE0827 [acrB] --- conserved hypothetical protein/tolC
lpxA -> KDO2-lipid A

[Genes]
eptA (ABAYE0731): lipid A phosphoethanolamine transferase, associated with polymyxin resistance [K03760; EC 2.7.8.43]
ABAYE0936: putative serine protease [K04771; EC 3.4.21.107]
dsbA (ABAYE3833): thiol:disulfide interchange protein, periplasmic, alkali-inducible [K03673; EC 1.8.4.15]
ppiA (ABAYE3858): peptidyl-prolyl cis-trans isomerase precursor (PPIase) (Rotamase) [K03767; EC 5.2.1.8]
nolF (ABAYE0665): nodulation protein [K03585]
ABAYE0748: putative membrane fusion protein (AdeA-like) [K03585]
nolG (ABAYE0664): nodulation protein precursor [K18138]
ABAYE0747: putative RND protein (AdeB-like) [K18138]
ABAYE0827: putative multidrug efflux protein [K18138]
conserved hypothetical protein (ABAYE0875): putative exported protein [K12340]
tolC (ABAYE3514): channel-tunnel spanning the outer membrane and periplasm segregation of daughter chromosomes [K12340]
lpxA (ABAYE1587): UDP-acetylglucosamine acyltransferase [K00677; EC 2.3.1.129]
